Pathway: Lysosome - Cutibacterium acnes subsp. defendens ATCC 11828
KEGG pathway pad04142
Organism: Cutibacterium acnes subsp. defendens ATCC 11828 (Prokaryotes > Bacteria > Actinomycetota > Cutibacterium)
The steps and any description are KEGG's general ones. This genome's genes are matched to them by orthology.
Only part of this genome's gene assignments is listed here.
Class: Cellular Processes > Transport and catabolism

Lysosomes are membrane-delimited organelles in animal cells serving as the cell's main digestive compartment to which all sorts of macromolecules are delivered for degradation. They contain more than 40 hydrolases in an acidic environment (pH of about 5). After synthesis in the ER, lysosomal enzymes are decorated with mannose-6-phosphate residues, which are recognized by mannose-6-phosphate receptors in the trans-Golgi network. They are packaged into clathrin-coated vesicles and are transported to late endosomes. Substances for digestion are acquired by the lysosomes via a series of processes including endocytosis, phagocytosis, and autophagy.

## Genes
- TIIST44_00800: sialidase precursor [K01186; EC 3.2.1.18]
- TIIST44_11035: sialidase A precursor [K01186; EC 3.2.1.18]
- TIIST44_11040: sialidase B [K01186; EC 3.2.1.18]
- TIIST44_09455: glycoside hydrolase, family 2 [K01192; EC 3.2.1.25]
- TIIST44_04510: beta-D-glucuronidase [K01195; EC 3.2.1.31]
- TIIST44_11080: beta-N-acetylhexosaminidase [K01197; EC 3.2.1.35]
- TIIST44_01915: beta-galactosidase fused to beta-N-acetylhexosaminidase [K12373; EC 3.2.1.52]
- TIIST44_04955: glycosyl hydrolase family 20, catalytic domain protein [K12373; EC 3.2.1.52]
